Fructose and mannose metabolism in an organism or community that the file does not name
Subsystem of GCF_964063385.1_Latilactobacillus_curvatus_J116_protein_gapfilled_noO2_appliedMedium (Shinzen31/models_gapfilled), a genome-scale metabolic model of an organism or community that the file does not name. It holds 4 reactions and 5 genes.
The model file names no subsystems; reactions are grouped by the subsystem or pathway that their identifiers have in BiGG, VMH, KEGG or MetaCyc, so a group may be only a fragment of its pathway.

1. D-Fructose 1-phosphate D-glyceraldehyde-3-phosphate-lyase, EC 4.1.2.13
   D-fructose-1-phosphate <=> D-Glyceraldehyde + Glycerone-phosphate  (cytosol)
   Genes: WP_367370460.1

2. Protein-N(pai)-phosphohistidine:sugar N(pai)-phosphotransferase, EC 2.7.1.69
   L-Sorbose + Protein N-pros-phosphohistidine <=> L-Sorbose 1P + Protein histidine  (cytosol)
   Genes: WP_076801950.1

3. D-Mannose 6-phosphate 1,6-phosphomutase, EC 5.4.2.8
   D-mannose-6-phosphate <=> D-Mannose1-phosphate  (cytosol)
   Genes: WP_308902814.1

4. ATP:D-fructose-1-phosphate 6-phosphotransferase, EC 2.7.1.56
   ATP + D-fructose-1-phosphate => ADP + H+ + D-fructose-1,6-bisphosphate  (cytosol)
   Genes: WP_003106741.1 and WP_126133322.1